A KEGG organism pathway
Organism: Synechococcus sp. JA-3-3Ab (Prokaryotes > Bacteria > Cyanobacteriota > Synechococcus)
Projected from a reference pathway through KEGG orthologs, so not all of it need apply to this organism.

[Reaction sequence 1]
Step 1: alpha-D-Glucose => alpha-D-Glucose 6-phosphate. ATP + alpha-D-Glucose <=> ADP + alpha-D-Glucose 6-phosphate (R01786, EC 2.7.1.2). Catalysed by glucokinase: glk (CYA_2134).
Step 2: alpha-D-Glucose 6-phosphate <=> D-Glucose 1-phosphate. D-Glucose 1-phosphate <=> alpha-D-Glucose 6-phosphate (R00959, EC 5.4.2.2). Catalysed by phosphoglucomutase: CYA_1969.
Step 3: D-Glucose 1-phosphate <=> UDP-glucose. UTP + D-Glucose 1-phosphate <=> Diphosphate + UDP-glucose (R00289, EC 2.7.7.9). Catalysed by UTP---glucose-1-phosphate uridylyltransferase: CYA_1231.

[Reaction sequence 2]
Step 1: UDP-glucose => UDP-glucuronate. UDP-glucose + H2O + 2 NAD+ <=> UDP-glucuronate + 2 NADH + 2 H+ (R00286, EC 1.1.1.22). Catalysed by UDPglucose 6-dehydrogenase: CYA_0485.
Step 2: UDP-glucuronate => UDP-D-xylose. UDP-glucuronate <=> UDP-D-xylose + CO2 (R01384, EC 4.1.1.35). Catalysed by UDP-glucuronate decarboxylase: CYA_0484.
Step 3: UDP-D-xylose <=> UDP-L-arabinose. UDP-L-arabinose <=> UDP-D-xylose (R01473, EC 5.1.3.5). Catalysed by UDP-arabinose 4-epimerase: galE (CYA_2679).

[Reaction sequence 3 (genes listed for only part of it)]
Step 1: D-Fructose 6-phosphate => D-Glucosamine 6-phosphate. L-Glutamine + D-Fructose 6-phosphate <=> L-Glutamate + D-Glucosamine 6-phosphate (R00768, EC 2.6.1.16). Catalysed by glutamine---fructose-6-phosphate transaminase (isomerizing): glmS (CYA_1543).
Step 2: D-Glucosamine 6-phosphate <=> alpha-D-Glucosamine 1-phosphate. Reaction R02060. No gene is listed for this step.
Step 3: alpha-D-Glucosamine 1-phosphate => N-Acetyl-alpha-D-glucosamine 1-phosphate. Acetyl-CoA + alpha-D-Glucosamine 1-phosphate <=> CoA + N-Acetyl-alpha-D-glucosamine 1-phosphate (R05332, EC 2.3.1.157). Catalysed by bifunctional UDP-N-acetylglucosamine pyrophosphorylase / glucosamine-1-phosphate N-acetyltransferase: glmU (CYA_1151).
Step 4: N-Acetyl-alpha-D-glucosamine 1-phosphate => UDP-N-acetyl-alpha-D-glucosamine. UTP + N-Acetyl-alpha-D-glucosamine 1-phosphate <=> Diphosphate + UDP-N-acetyl-alpha-D-glucosamine (R00416, EC 2.7.7.23). Catalysed by bifunctional UDP-N-acetylglucosamine pyrophosphorylase / glucosamine-1-phosphate N-acetyltransferase: glmU.
Step 5: UDP-N-acetyl-alpha-D-glucosamine => UDP-N-acetyl-3-(1-carboxyvinyl)-D-glucosamine. Phosphoenolpyruvate + UDP-N-acetyl-alpha-D-glucosamine <=> UDP-N-acetyl-3-(1-carboxyvinyl)-D-glucosamine + Orthophosphate (R00660, EC 2.5.1.7). Catalysed by UDP-N-acetylglucosamine 1-carboxyvinyltransferase: murA (CYA_1988).
Step 6: UDP-N-acetyl-3-(1-carboxyvinyl)-D-glucosamine => UDP-N-acetylmuramate. UDP-N-acetylmuramate + NAD+ <=> UDP-N-acetyl-3-(1-carboxyvinyl)-D-glucosamine + NADH + H+ (R03191, EC 1.3.1.98). Catalysed by UDP-N-acetylmuramate dehydrogenase: murB (CYA_1875). Alternatively: UDP-N-acetylmuramate + NADP+ <=> UDP-N-acetyl-3-(1-carboxyvinyl)-D-glucosamine + NADPH + H+ (R03192, EC 1.3.1.98). Catalysed by UDP-N-acetylmuramate dehydrogenase: murB.

[Reaction sequence 4 (genes listed for only part of it)]
Step 1: D-Fructose 6-phosphate <=> D-Mannose 6-phosphate. D-Mannose 6-phosphate <=> D-Fructose 6-phosphate (R00772, EC 5.3.1.8). Catalysed by mannose-6-phosphate isomerase: CYA_0028, CYA_2501.
Step 2: D-Mannose 6-phosphate <=> D-Mannose 1-phosphate. Reaction R01818. No gene is listed for this step.
Step 3: D-Mannose 1-phosphate <=> GDP-mannose. GTP + D-Mannose 1-phosphate <=> Diphosphate + GDP-mannose (R00885, EC 2.7.7.13). Catalysed by mannose-1-phosphate guanylyltransferase: CYA_1231, CYA_0667, CYA_0684.

[Further reactions]
  UDP-N-acetyl-alpha-D-glucosamine <=> UDP-N-acetyl-D-mannosamine (R00420, EC 5.1.3.14). Catalysed by UDP-N-acetylglucosamine 2-epimerase (non-hydrolysing): CYA_0107.
  alpha-D-Glucose 6-phosphate <=> beta-D-Fructose 6-phosphate (R02740, EC 5.3.1.9). Catalysed by glucose-6-phosphate isomerase: pgi (CYA_0387).
  alpha-D-Glucose 6-phosphate <=> D-Fructose 6-phosphate (R13199, EC 5.3.1.9). Catalysed by glucose-6-phosphate isomerase: pgi.
  D-Glucose 1-phosphate <=> ADP-glucose. ATP + D-Glucose 1-phosphate <=> Diphosphate + ADP-glucose (R00948, EC 2.7.7.27). Catalysed by glucose-1-phosphate adenylyltransferase: glgC (CYA_1562).
  UDP-glucose => UDP-6-sulfoquinovose. UDP-glucose + Sulfite <=> UDP-6-sulfoquinovose + H2O (R05775, EC 3.13.1.1). Catalysed by UDP-sulfoquinovose synthase: CYA_0577.
  GDP-L-fucose <=> GDP-4-dehydro-6-deoxy-D-mannose. GDP-L-fucose + NADP+ <=> GDP-4-dehydro-6-deoxy-D-mannose + NADPH + H+ (R05692, EC 1.1.1.271). Catalysed by GDP-L-fucose synthase: CYA_1879.
  D-Fructose => D-Fructose 6-phosphate. ATP + D-Fructose <=> ADP + D-Fructose 6-phosphate (R00760, EC 2.7.1.4). Catalysed by fructokinase: CYA_0402.

[Other genes on the map]
  gmd (CYA_1520): GDP-mannose 4,6-dehydratase [K01711; EC 4.2.1.47]

The pathway described above: Amino sugar and nucleotide sugar metabolism - Synechococcus sp. JA-3-3Ab
KEGG pathway cya00520
Class: Metabolism > Glycan biosynthesis and metabolism

[Modules complete in this genome]
  UDP-Glc biosynthesis, Glc => UDP-Glc (M00549)
  UDP-Xyl/L-Ara biosynthesis, UDP-Glc => UDP-Xyl => UDP-L-Ala (M00997)
